Biosynthesis of amino acids - Candidatus Azoamicus ciliaticola
KEGG pathway acil01230
Organism: Candidatus Azoamicus ciliaticola (Prokaryotes > Bacteria > other Gammaproteobacteria > Azoamicus)
Derived from the reference map by orthology, which does not show that the pathway is active here.
Only part of this genome's gene assignments is listed here.
Class: Pathway map

This map presents a modular architecture of the biosynthesis pathways of twenty amino acids, which may be viewed as consisting of the core part and its extensions. The core part is the KEGG module for conversion of three-carbon compounds from glyceraldehyde-3P to pyruvate, together with the pathways around serine and glycine. This KEGG module is the most conserved one in the KEGG MODULE database and is found in almost all the completely sequenced genomes. The extensions are the pathways containing the reaction modules RM001, RM033, RM032, and RM002 for biosynthesis of branched-chain amino acids (left) and basic amino acids (bottom), and the pathways for biosynthesis of histidine and aromatic amino acids (top right). It is interesting to note that the so-called essential amino acids that cannot be synthesized in human and other organisms generally appear in these extensions. Furthermore, the bottom extension of basic amino acids appears to be most divergent containing multiple pathways for lysine biosynthesis and multiple gene sets for arginine biosynthesis.

## Reactions
- 2-Dehydro-3-deoxy-D-arabino-heptonate 7-phosphate => 3-Dehydroquinate. 2-Dehydro-3-deoxy-D-arabino-heptonate 7-phosphate <=> 3-Dehydroquinate + Orthophosphate (R03083, EC 4.2.3.4). Catalysed by 3-dehydroquinate synthase: gacC (ESZ_00032).
